Organism: Bacteroides eggerthii DSM 20697
Category: Metabolic
Propagated by homology from PW000815

Summary
The biosynthesis of L-tryptophan begins with L-glutamine interacting with a chorismate through a anthranilate synthase which results in a L-glutamic acid, a pyruvic acid, a hydrogen ion and a 2-aminobenzoic acid. The aminobenzoic acid interacts with a phosphoribosyl pyrophosphate through an anthranilate synthase component II resulting in a pyrophosphate and a N-(5-phosphoribosyl)-anthranilate. The latter compound is then metabolized by an indole-3-glycerol phosphate synthase / phosphoribosylanthranilate isomerase resulting in a 1-(o-carboxyphenylamino)-1-deoxyribulose 5'-phosphate. This compound then interacts with a hydrogen ion through a indole-3-glycerol phosphate synthase / phosphoribosylanthranilate isomerase resulting in the release of carbon dioxide, a water molecule and a (1S,2R)-1-C-(indol-3-yl)glycerol 3-phosphate. The latter compound then interacts with a D-glyceraldehyde 3-phosphate and an Indole. The indole interacts with an L-serine through a tryptophan synthase, β subunit dimer resulting in a water molecule and an L-tryptophan. The metabolism of L-tryptophan starts with L-tryptophan being dehydrogenated by a tryptophanase / L-cysteine desulfhydrase resulting in the release of a hydrogen ion, an Indole and a 2-aminoacrylic acid. The latter compound is isomerized into a 2-iminopropanoate. This compound then interacts with a water molecule and a hydrogen ion spontaneously resulting in the release of an Ammonium and a pyruvic acid. The pyruvic acid then interacts with a coenzyme A through a NAD driven pyruvate dehydrogenase complex resulting in the release of a NADH, a carbon dioxide and an Acetyl-CoA

Pathway: Tryptophan Metabolism (PW684887)